Lactobacillus koreensis strain 26-25 (Tjmoutinho/Lactobacillus): Fatty Acid Degradation
Organism: Levilactobacillus koreensis
3 reactions and 9 genes.
The model file names no subsystems; reactions are grouped by the subsystem or pathway that their identifiers have in BiGG, VMH, KEGG or MetaCyc, so a group may be only a fragment of its pathway.

1. (S)-3-Hydroxybutanoyl-CoA:NAD+ oxidoreductase (rxn01451_c), EC 1.1.1.211, 1.1.1.35
   NAD + (S)-3-Hydroxybutyryl-CoA <-> NADH + H+ + Acetoacetyl-CoA  (cytosol)
   Genes: (637971_._3_._peg_._1405 or 637971_._3_._peg_._363) or (637971_._3_._peg_._1405 or 637971_._3_._peg_._363)

2. Acetyl-CoA:acetyl-CoA C-acetyltransferase (rxn00178_c), EC 2.3.1.9
   2 Acetyl-CoA <-> CoA + Acetoacetyl-CoA  (cytosol)
   Genes: 637971_._3_._peg_._1226 or 637971_._3_._peg_._1226

3. primary_alcohol:NAD+ oxidoreductase (rxn05871_c), EC 1.1.1.1, 1.1.1.71
   NAD + 1-Alcohol <-> NADH + H+ + RCHO  (cytosol)
   Genes: 637971_._3_._peg_._1 or 637971_._3_._peg_._1018 or 637971_._3_._peg_._1047 or 637971_._3_._peg_._1316 or 637971_._3_._peg_._2844 or 637971_._3_._peg_._642